Oxidative phosphorylation in Saccharomyces cerevisiae S288C
Subsystem of Model Exported from COBRA Toolbox (hongzhonglu/yeast_GEM_multi_omics_analysis), a genome-scale metabolic model of Saccharomyces cerevisiae S288C. It holds 11 reactions and 54 genes.

1. ATP synthase
   ADP + 3 H+ + phosphate -> ATP + 2 H+ + H2O  (cytoplasm)
   Genes: ATP8 [Q0080] and ATP6 [Q0085] and OLI1 [Q0130] and ATP1 [YBL099W] and ATP3 [YBR039W] and ATP16 [YDL004W] and ATP5 [YDR298C] and ATP17 [YDR377W] and ATP2 [YJR121W] and ATP7 [YKL016C] and ATP14 [YLR295C] and ATP18 [YML081C-A] and ATP4 [YPL078C] and ATP15 [YPL271W] and TIM11 [YDR322C-A] and ATP20 [YPR020W] and ATP19 [YOL077W-A]

2. inorganic diphosphatase
   diphosphate + H2O -> H+ + 2 phosphate  (cytoplasm)
   Genes: IPP1 [YBR011C]

3. NADH dehydrogenase, cytosolic/mitochondrial
   H+ + NADH + ubiquinone-6 -> NAD + ubiquinol-6  (cytoplasm)
   Genes: NDE2 [YDL085W] or NDE1 [YMR145C]

4. NADH:ubiquinone oxidoreductase
   H+ + NADH + ubiquinone-6 -> NAD + ubiquinol-6  (cytoplasm)
   Genes: NDI1 [YML120C]

5. polyphosphate phosphohydrolase, v
   H2O + polyphosphate <-> H+ + 2 phosphate  (cytoplasm)
   Genes: PPX1 [YHR201C] or PPN1 [YDR452W]
   Note: Volatile esters and polyphosphate curation (PR #337)

6. polyphosphate phosphohydrolase, m
   H2O + polyphosphate <-> H+ + 2 phosphate  (cytoplasm)
   Genes: PPX1 [YHR201C] or PPN1 [YDR452W]
   Note: Volatile esters and polyphosphate curation (PR #337)

7. polyphosphate phosphohydrolase, n
   H2O + polyphosphate <-> H+ + 2 phosphate  (cytoplasm)
   Genes: PPX1 [YHR201C] or PPN1 [YDR452W]
   Note: Volatile esters and polyphosphate curation (PR #337)

8. ferrocytochrome-c:hydrogen-peroxide oxidoreductase
   2 ferrocytochrome c + hydrogen peroxide -> 2 ferricytochrome c + 2 H2O  (cytoplasm)
   Genes: (CYC7 [YEL039C] and CCP1 [YKR066C]) or (CYC1 [YJR048W] and CCP1 [YKR066C])
   Note: MetaNetX ID curated (PR #220)

9. ubiquinol:ferricytochrome c reductase
   2 ferricytochrome c + 1.266 H+ + ubiquinol-6 -> 2 ferrocytochrome c + 2.532 H+ + ubiquinone-6  (cytoplasm)
   Genes: (COB [Q0105] and COR1 [YBL045C] and QCR7 [YDR529C] and RIP1 [YEL024W] and CYC7 [YEL039C] and QCR6 [YFR033C] and QCR9 [YGR183C] and QCR10 [YHR001W-A] and QCR8 [YJL166W] and CYT1 [YOR065W] and QCR2 [YPR191W]) or (COB [Q0105] and COR1 [YBL045C] and QCR7 [YDR529C] and RIP1 [YEL024W] and QCR6 [YFR033C] and QCR9 [YGR183C] and QCR10 [YHR001W-A] and QCR8 [YJL166W] and CYC1 [YJR048W] and CYT1 [YOR065W] and QCR2 [YPR191W])

10. ferrocytochrome-c:oxygen oxidoreductase
   ferrocytochrome c + 1.266 H+ + 0.25 oxygen -> ferricytochrome c + 0.633 H+ + 0.5 H2O  (cytoplasm)
   Genes: (COX1 [Q0045] and COX2 [Q0250] and COX3 [Q0275] and COX9 [YDL067C] and CYC7 [YEL039C] and COX4 [YGL187C] and COX13 [YGL191W] and COX6 [YHR051W] and COX5B [YIL111W] and COX12 [YLR038C] and COX8 [YLR395C] and COX7 [YMR256C]) or (COX1 [Q0045] and COX2 [Q0250] and COX3 [Q0275] and COX9 [YDL067C] and CYC7 [YEL039C] and COX4 [YGL187C] and COX13 [YGL191W] and COX6 [YHR051W] and COX12 [YLR038C] and COX8 [YLR395C] and COX7 [YMR256C] and COX5A [YNL052W]) or (COX1 [Q0045] and COX2 [Q0250] and COX3 [Q0275] and COX9 [YDL067C] and COX4 [YGL187C] and COX13 [YGL191W] and COX6 [YHR051W] and COX5B [YIL111W] and CYC1 [YJR048W] and COX12 [YLR038C] and COX8 [YLR395C] and COX7 [YMR256C]) or (COX1 [Q0045] and COX2 [Q0250] and COX3 [Q0275] and COX9 [YDL067C] and COX4 [YGL187C] and COX13 [YGL191W] and COX6 [YHR051W] and CYC1 [YJR048W] and COX12 [YLR038C] and COX8 [YLR395C] and COX7 [YMR256C] and COX5A [YNL052W]) or (COX1 [Q0045] and COX2 [Q0250] and COX3 [Q0275] and COX9 [YDL067C] and COX23 [YHR116W] and COX20 [YDR231C] and COX18 [YGR062C] and COX16 [YJL003W] and COX11 [YPL132W] and COX19 [YLL018C-A])
   Note: MetaNetX ID curated (PR #220)

11. thiosulfate:ferricytochrome-c oxidoreductase
   2 ferricytochrome c + 2 thiosulfate <-> 2 ferrocytochrome c + tetrathionate  (cytoplasm)
   Note: added after the Biolog update (PR #149); R00029;tetrathionate_S Source | MetaNetX ID curated (PR #220) | KEGG ID curated (PR #220) | model.S(2597,3743) curated (PR #222) | model.S(2598,3743) curated (PR #222)